pyruvate fermentation to acetate II in an organism or community that the file does not name
Subsystem of GCA_003479805.1 (dienerlab/2026_strain_course), a genome-scale metabolic model of an organism or community that the file does not name. It holds 4 reactions and 2 genes.

1. pyruvate:NAD+ 2-oxidoreductase (CoA-acetylating), EC 1.2.1.104
   NAD + Pyruvate + CoA -> CO2 + NADH + Acetyl-CoA  (cytosol)

2. acetyl-CoA:phosphate acetyltransferase, EC 2.3.1.8
   Phosphate + Acetyl-CoA <-> CoA + Acetylphosphate  (cytosol)
   Genes: QUHV01000005_1_65

3. ATP:acetate phosphotransferase, EC 2.7.2.1
   ATP + Acetate <-> ADP + Acetylphosphate  (cytosol)
   Genes: QUHV01000005_1_67

4. ATP:propanoate phosphotransferase, EC 2.7.2.15, 2.7.2.1
   ATP + Propionate <-> ADP + Propionyl phosphate  (cytosol)
   Genes: QUHV01000005_1_67

Genes: QUHV01000005_1_65, QUHV01000005_1_67